lane121s003955_bin.1.s (franciscozorrilla/soil_auxo): Arginine and proline metabolism
Organism: an organism or community that the file does not name
20 reactions and 14 genes.
The model file names no subsystems; reactions are grouped by the subsystem or pathway that their identifiers have in BiGG, VMH, KEGG or MetaCyc, so a group may be only a fragment of its pathway.

1. Aminobutyraldehyde dehydrogenase (ABUTD), EC 1.2.1.-, 1.2.1.19, 1.2.1.3
   4-Aminobutanal + H2O + NAD+ → 4-Aminobutanoate + 2 H+ + NADH  (cytosol)
   Genes: NODE_3_length_307176_cov_123_262818_253

2. 4-aminobutyrate transaminase (ABTA), EC 2.6.1.19
   4-Aminobutanoate + 2-Oxoglutarate → L-Glutamate + Succinic semialdehyde  (cytosol)
   Genes: NODE_22_length_61289_cov_128_561516_56

3. N-acetylglutamate synthase (ACGS), EC 2.3.1.1
   Acetyl-CoA + L-Glutamate → N-Acetyl-L-glutamate + CoA + H+  (cytosol)
   Genes: NODE_6_length_243543_cov_150_669621_178

4. Acetylornithine transaminase (ACOTA), EC 2.6.1.11
   N2-Acetyl-L-ornithine + 2-Oxoglutarate ⇌ N-Acetyl-L-glutamate 5-semialdehyde + L-Glutamate  (cytosol)

5. N-acetylornithine deacetylase (NACODA)
   N-Acetyl-L-glutamate 5-semialdehyde + H2O → Acetate + L-Glutamate 5-semialdehyde  (cytosol)
   Genes: NODE_12_length_134796_cov_150_176508_11 or NODE_5_length_262356_cov_103_638728_257

6. Ornithine transaminase (ORNTA), EC 2.6.1.13
   2-Oxoglutarate + Ornithine ⇌ L-Glutamate 5-semialdehyde + L-Glutamate  (cytosol)

7. Glutamate 5-kinase (GLU5K), EC 2.7.2.11
   ATP + L-Glutamate → ADP + L-Glutamate 5-phosphate  (cytosol)

8. Glutamate-5-semialdehyde dehydrogenase (G5SD), EC 1.2.1.41
   L-Glutamate 5-phosphate + H+ + NADPH → L-Glutamate 5-semialdehyde + NADP+ + Phosphate  (cytosol)
   Genes: NODE_17_length_103321_cov_99_623232_13

9. Succinate-semialdehyde dehydrogenase (NAD) (SSALx), EC 1.2.1.16, 1.2.1.24
   H2O + NAD+ + Succinic semialdehyde → 2 H+ + NADH + Succinate  (cytosol)
   Genes: NODE_1_length_615203_cov_120_834644_246 or NODE_26_length_54591_cov_109_515867_44 or NODE_3_length_307176_cov_123_262818_179

10. Succinate-semialdehyde dehydrogenase (NADP) (SSALy), EC 1.2.1.16, 1.2.1.79
   H2O + NADP+ + Succinic semialdehyde → 2 H+ + NADPH + Succinate  (cytosol)
   Genes: NODE_1_length_615203_cov_120_834644_246 or NODE_26_length_54591_cov_109_515867_44 or NODE_3_length_307176_cov_123_262818_179

11. Acetylornithine deacetylase (ACODA), EC 3.5.1.14, 3.5.1.16
   N2-Acetyl-L-ornithine + H2O → Acetate + Ornithine  (cytosol)
   Genes: NODE_12_length_134796_cov_150_176508_11 or NODE_5_length_262356_cov_103_638728_257

12. Ornithine Decarboxylase (ORNDC), EC 4.1.1.17
   H+ + Ornithine → CO2 + Putrescine  (cytosol)
   Genes: NODE_1_length_615203_cov_120_834644_479

13. Aminopeptidase (pro-gly) (AMPTASEPG)
   H2O + L-Prolinylglycine → Glycine + L-Proline  (cytosol)
   Genes: NODE_35_length_23289_cov_100_518525_3

14. Proline dehydrogenase (PROD2), EC 1.5.-.-, 1.5.99.8
   FAD + L-Proline → 1-Pyrroline-5-carboxylate + FADH2 + H+  (cytosol)
   Genes: NODE_14_length_114976_cov_131_754010_72

15. 1-pyrroline-5-carboxylate dehydrogenase (P5CD), EC 1.2.1.88, 1.5.1.12
   1-Pyrroline-5-carboxylate + 2 H2O + NAD+ → L-Glutamate + H+ + NADH  (cytosol)
   Genes: NODE_14_length_114976_cov_131_754010_72

16. Argininosuccinate synthase (ARGSS), EC 6.3.4.5
   L-Aspartate + ATP + L-Citrulline → AMP + N(omega)-(L-Arginino)succinate + H+ + Diphosphate  (cytosol)
   Genes: NODE_7_length_205114_cov_160_359442_14

17. Argininosuccinate lyase (ARGSL), EC 4.3.2.1
   N(omega)-(L-Arginino)succinate ⇌ L-Arginine + Fumarate  (cytosol)
   Genes: NODE_7_length_205114_cov_160_359442_14

18. Carbamoyl-phosphate synthase (glutamine-hydrolysing) (CBPS), EC 6.3.5.5
   2 ATP + L-Glutamine + H2O + Bicarbonate → 2 ADP + Carbamoyl phosphate + L-Glutamate + 2 H+ + Phosphate  (cytosol)
   Genes: NODE_5_length_262356_cov_103_638728_73

19. Trans-4-Hydroxy-L-proline:NAD+ 5-oxidoreductase Arginine and proline metabolism EC:1.5.1.2 (HPROx), EC 1.5.1.12
   Trans 4 Hydroxy L proline + NAD+ ⇌ L 1 Pyrroline 3 hydroxy 5 carboxylate + 2 H+ + NADH  (cytosol)
   Genes: NODE_14_length_114976_cov_131_754010_72

20. L-1-pyrroline-3-hydroxy-5-carboxylate dehydrogenase (PHCD), EC 1.2.1.88, 1.5.1.12
   L 1 Pyrroline 3 hydroxy 5 carboxylate + 2 H2O + NAD+ → L erythro 4 Hydroxyglutamate + H+ + NADH  (cytosol)
   Genes: NODE_14_length_114976_cov_131_754010_72

Genes: NODE_22_length_61289_cov_128_561516_56, NODE_3_length_307176_cov_123_262818_253, NODE_6_length_243543_cov_150_669621_178, NODE_12_length_134796_cov_150_176508_11, NODE_5_length_262356_cov_103_638728_257, NODE_35_length_23289_cov_100_518525_3, NODE_7_length_205114_cov_160_359442_14, NODE_5_length_262356_cov_103_638728_73, NODE_17_length_103321_cov_99_623232_13, NODE_14_length_114976_cov_131_754010_72, NODE_1_length_615203_cov_120_834644_479, NODE_1_length_615203_cov_120_834644_246, NODE_26_length_54591_cov_109_515867_44, NODE_3_length_307176_cov_123_262818_179